Transport in an organism or community that the file does not name
Subsystem of bg11-EX_photon_e:478.046-treatment_3h_34.5Context_Model (extrevaro/e-merlin), a genome-scale metabolic model of an organism or community that the file does not name. It holds 6 reactions and 25 genes.
The model file names no subsystems; reactions are grouped by the subsystem or pathway that their identifiers have in BiGG, VMH, KEGG or MetaCyc, so a group may be only a fragment of its pathway.

1. D-fructose transport in via proton symport (periplasm) (FRUt3)
   H+ [periplasm] + D-Fructose [periplasm] -> H+ [cytosol] + D-Fructose [cytosol]
   Genes: SGL_RS13045

2. Copper (Cu+2) ABC transporter (periplasm) (CU2abcu_syn), EC 3.6.3, 3.6.3.4
   H2O [cytosol] + ATP C10H12N5O13P3 [cytosol] + Copper [cytosol] -> ADP C10H12N5O10P2 [cytosol] + H+ [cytosol] + Phosphate [cytosol] + Copper [thylakoid lumen]
   Genes: SGL_RS05435

3. Ammonia ireversible transport (periplasm) (NH4tpp_1)
   H+ [periplasm] + Ammonium [periplasm] -> H+ [cytosol] + Ammonium [cytosol]
   Genes: SGL_RS03810 or SGL_RS15695 or SGL_RS16895

4. Photon transport ext (PHOtex)
   Light [extracellular space] <-> Light [periplasm]

5. Photon transport pp (PHOtpp)
   Light [periplasm] <-> Light [cytosol]

6. Active co2 transporter facilitator (tilacoide) (NDH1_3u)
   H2O [cytosol] + 3 H+ [cytosol] + NADPH [cytosol] + Plastoquinone [thylakoid lumen] + CO2 [periplasm] -> NADP+ [cytosol] + 3 H+ [thylakoid lumen] + Bicarbonate [cytosol] + Plastoquinol [thylakoid lumen]
   Genes: SGL_RS02610 and SGL_RS06280 and SGL_RS06285 and SGL_RS06290 and SGL_RS06295 and SGL_RS08920 and SGL_RS09745 and SGL_RS09755 and SGL_RS09760 and SGL_RS09990 and SGL_RS10725 and SGL_RS10730 and SGL_RS10735 and SGL_RS11490 and SGL_RS15190 and SGL_RS16595 and SGL_RS16985 and SGL_RS16990 and SGL_RS16995 and SGL_RS17000

Genes: SGL_RS13045, SGL_RS05435, SGL_RS03810, SGL_RS15695, SGL_RS16895, SGL_RS02610, SGL_RS06280, SGL_RS06285, SGL_RS06290, SGL_RS06295, SGL_RS08920, SGL_RS09745, SGL_RS09755, SGL_RS09760, SGL_RS09990, SGL_RS10725, SGL_RS10730, SGL_RS10735, SGL_RS11490, SGL_RS15190, SGL_RS16595, SGL_RS16985, SGL_RS16990, SGL_RS16995, SGL_RS17000